Alanine, aspartate and glutamate metabolism in Desulfocapsa sulfexigens (strain DSM 10523 / SB164P1)
Subsystem of Path2Models BMID000000142358, a genome-scale metabolic model of Desulfocapsa sulfexigens (strain DSM 10523 / SB164P1). It holds 28 reactions and 29 genes.
The model assigns no subsystems; reactions are grouped by the KEGG pathway of their KEGG reaction, so a group may be only a fragment of its pathway. Arrows are two-way because the pipeline did not curate directions.

1. 5-phosphoribosylamine:diphosphate phospho-alpha-D-ribosyltransferase (glutamate-amidating) (MNXR55597_i), EC 2.4.2.14
   H2O + L-glutamine zwitterion + 5-phosphoribosyl diphosphate <-> diphosphate(3-) + 5-phosphonato-D-ribosylaminium(1-) + L-glutamate  (intracellular)
   Genes: UWK_01260

2. hydrogen-carbonate:L-glutamine amido-ligase (ADP-forming, carbamate-phosphorylating) (MNXR33037_i), EC 6.3.5.5
   H2O + 2 ATP + L-glutamine zwitterion + bicarbonate <-> 2 H(+) + carbamoyl phosphate(2-) + 2 ADP + L-glutamate + phosphate  (intracellular)
   Genes: UWK_00066 or UWK_00067 or UWK_03051 or UWK_03052

3. carbamoyl-phosphate:L-aspartate carbamoyltransferase (MNXR856_i), EC 2.1.3.2
   H(+) + N-carbamoyl-L-aspartate(2-) + phosphate <-> carbamoyl phosphate(2-) + L-aspartate(1-)  (intracellular)
   Genes: UWK_00793

4. IMP:L-aspartate ligase (GDP-forming) (MNXR54990_i), EC 6.3.4.4
   H(+) + IMP(2-) + L-aspartate(1-) + GTP <-> 2 H(+) + GDP(2-) + N(6)-(1,2-dicarboxylatoethyl)-AMP(4-) + phosphate  (intracellular)
   Genes: UWK_02309

5. N6-(1,2-dicarboxyethyl)AMP AMP-lyase (fumarate-forming) (MNXR514_i), EC 4.3.2.2
   AMP + fumarate(2-) <-> N(6)-(1,2-dicarboxylatoethyl)-AMP(4-)  (intracellular)
   Genes: UWK_02880

6. L-aspartate:L-glutamine amido-ligase (AMP-forming) (MNXR33036_i), EC 6.3.5.4
   H2O + ATP + L-glutamine zwitterion + L-aspartate(1-) <-> H(+) + diphosphate(3-) + AMP + L-asparagine zwitterion + L-glutamate  (intracellular)
   Genes: UWK_01351 or UWK_01777 or UWK_01801 or UWK_00633 or UWK_00032 or UWK_00204 or UWK_00205 or UWK_01709

7. L-Asparagine amidohydrolase (MNXR842_i), EC 3.5.1.1, 3.5.1.38, 3.5.5.4
   NH4(+) + L-aspartate(1-) <-> L-asparagine zwitterion + H2O  (intracellular)
   Genes: UWK_00633 or UWK_01351 or UWK_01777 or UWK_01801

8. L-aspartate:ammonia ligase (AMP-forming) (MNXR844_i), EC 6.3.1.1, 6.3.5.4
   H(+) + diphosphate(3-) + AMP + L-asparagine zwitterion <-> NH4(+) + ATP + L-aspartate(1-)  (intracellular)
   Genes: UWK_00633 or UWK_01351 or UWK_01777 or UWK_01801

9. aspartate racemase (MNXR6487_i), EC 5.1.1.13
   D-aspartate(1-) <-> L-aspartate(1-)  (intracellular)
   Genes: UWK_00513 or UWK_01477

10. L-Aspartic acid:oxygen oxidoreductase (deaminating) (MNXR863_i), EC 1.4.3.15, 1.4.3.16, 1.4.3.2
   H2O + dioxygen + L-aspartate(1-) <-> NH4(+) + hydrogen peroxide + oxaloacetate  (intracellular)
   Genes: UWK_01105

11. L-Alanine:NAD+ oxidoreductase (deaminating) (MNXR621_i), EC 1.4.1.1
   H2O + L-alanine zwitterion + NAD(+) <-> H(+) + NADH(2-) + NH4(+) + pyruvate  (intracellular)
   Genes: UWK_01182

12. Succinate-semialdehyde:NAD+ oxidoreductase (MNXR4909_i), EC 1.2.1.16, 1.2.1.24
   2 H(+) + NADH(2-) + succinate(2-) <-> 4-oxobutanoate + H2O + NAD(+)  (intracellular)
   Genes: UWK_03143

13. L-glutamate:NAD+ oxidoreductase (transaminating) (MNXR31608_i), EC 1.4.1.14
   H(+) + NADH(2-) + 2-oxoglutarate + L-glutamine zwitterion <-> NAD(+) + 2 L-glutamate  (intracellular)
   Genes: UWK_00032 or UWK_00204 or UWK_00205 or UWK_01709 or UWK_02177 or UWK_02201 or UWK_01351 or UWK_01777 or UWK_01801

14. L-Aspartate:2-oxoglutarate aminotransferase (MNXR32641_i), EC 2.6.1.1
   oxaloacetate + L-glutamate <-> 2-oxoglutarate + L-aspartate(1-)  (intracellular)
   Genes: UWK_02201

15. L-Glutamate:NADP+ oxidoreductase (transaminating) (MNXR31609_i), EC 1.4.1.13
   H(+) + 2-oxoglutarate + L-glutamine zwitterion + NADPH <-> NADP(+) + 2 L-glutamate  (intracellular)
   Genes: UWK_00032 or UWK_00204 or UWK_00205 or UWK_01709 or UWK_02177 or UWK_02201 or UWK_01351 or UWK_01777 or UWK_01801

16. L-Glutamate:NADP+ oxidoreductase (deaminating) (MNXR33333_i), EC 1.4.1.13, 1.4.1.2, 1.4.1.3, 1.4.1.4
   H2O + NADP(+) + L-glutamate <-> H(+) + NH4(+) + 2-oxoglutarate + NADPH  (intracellular)
   Genes: UWK_02177 or UWK_00032 or UWK_00204 or UWK_00205 or UWK_01709 or UWK_02201

17. L-glutamate:NAD+ oxidoreductase (deaminating) (MNXR32818_i), EC 1.4.1.2, 1.4.1.3, 1.4.1.4
   H2O + NAD(+) + L-glutamate <-> H(+) + NADH(2-) + NH4(+) + 2-oxoglutarate  (intracellular)
   Genes: UWK_02177 or UWK_00032 or UWK_00204 or UWK_00205 or UWK_01709 or UWK_02201

18. L-Alanine:2-oxoglutarate aminotransferase (MNXR32635_i), EC 2.6.1.2
   pyruvate + L-glutamate <-> 2-oxoglutarate + L-alanine zwitterion  (intracellular)
   Genes: UWK_01182 or UWK_02201

19. L-Alanine:glyoxylate aminotransferase (MNXR574_i), EC 2.6.1.44
   pyruvate + glycine <-> L-alanine zwitterion + glyoxylate  (intracellular)
   Genes: UWK_01182

20. L-alanine:oxaloacetate aminotransferase (MNXR14595_i), EC 2.6.1.12
   pyruvate + L-aspartate(1-) <-> L-alanine zwitterion + oxaloacetate  (intracellular)
   Genes: UWK_01182

21. L-Glutamate:ammonia ligase (ADP-forming) (MNXR32767_i), EC 6.3.1.2
   H(+) + L-glutamine zwitterion + ADP + phosphate <-> NH4(+) + ATP + L-glutamate  (intracellular)
   Genes: UWK_01774

22. L-glutamate 1-carboxy-lyase (4-aminobutanoate-forming) (MNXR31600_i), EC 4.1.1.15, 4.1.1.19
   H(+) + L-glutamate <-> CO(2) + 4-aminobutanoate  (intracellular)
   Genes: UWK_01365

23. Carbon-dioxide:ammonia ligase (ADP-forming,carbamate-phosphorylating) (MNXR6370_i), EC 6.3.4.16
   3 H(+) + carbamoyl phosphate(2-) + 2 ADP + phosphate <-> CO(2) + NH4(+) + H2O + 2 ATP  (intracellular)
   Genes: UWK_01307

24. L-Glutamine amidohydrolase (MNXR32746_i), EC 1.4.1.13, 1.4.7.1, 3.5.1.2, 3.5.1.38, 4.3.3.6, 6.3.5.4, 6.3.5.5
   H2O + L-glutamine zwitterion <-> NH4(+) + L-glutamate  (intracellular)
   Genes: UWK_01774

25. L-glutamine:D-fructose-6-phosphate isomerase (deaminating) (MNXR37162_i), EC 2.6.1.16
   L-glutamine zwitterion + beta-D-fructofuranose 6-phosphate(2-) <-> 2-ammonio-2-deoxy-D-glucopyranose 6-phosphate(1-) + L-glutamate  (intracellular)
   Genes: UWK_03510

26. Succinate-semialdehyde:NADP+ oxidoreductase (MNXR4910_i), EC 1.2.1.16, 1.2.1.79
   2 H(+) + succinate(2-) + NADPH <-> 4-oxobutanoate + H2O + NADP(+)  (intracellular)
   Genes: UWK_03143

27. L-Citrulline:L-aspartate ligase (AMP-forming) (MNXR783_i), EC 6.3.4.5
   H(+) + diphosphate(3-) + AMP + (N(omega)-L-arginino)succinate(1-) <-> L-citrulline zwitterion + ATP + L-aspartate(1-)  (intracellular)
   Genes: UWK_00682

28. 2-(Nomega-L-arginino)succinate arginine-lyase (fumarate-forming) (MNXR782_i), EC 4.3.2.1
   L-argininium(1+) + fumarate(2-) <-> (N(omega)-L-arginino)succinate(1-)  (intracellular)
   Genes: UWK_00681

Genes: UWK_01260, UWK_02880, UWK_02309, UWK_00066, UWK_00067, UWK_03051, UWK_03052, UWK_00793, UWK_01351, UWK_01777, UWK_01801, UWK_00633, UWK_00032, UWK_00204, UWK_00205, UWK_01709, UWK_00513, UWK_01477, UWK_01105, UWK_02201, UWK_00682, UWK_00681, UWK_01182, UWK_03143, UWK_02177, UWK_01365, UWK_01774, UWK_03510, UWK_01307